folate transformations I in an organism or community that the file does not name
Subsystem of Generated by homology with MetaCyc database (JunGeng/Microbiota-D3), a genome-scale metabolic model of an organism or community that the file does not name. It holds 6 reactions and 8 genes.

1. cob(I)alamin-dependent methionine synthase (HOMOCYSMETB12-RXN), EC 2.1.1.13
   5-METHYL-THF-GLU-N + L-homocysteine → L-methionine + H4PteGlun  (system)
   Genes: WP_012739612.1
   Rhea 11173; KEGG R00946

2. serine hydroxymethyltransferase;5,10-methylenetetrahydrofolate:glycine hydroxymethyltransferase (GLYOHMETRANS-RXN), EC 2.1.2.1
   L-serine + H4PteGlun ⇌ glycine + (-)CH2H4folate + H2O  (system)
   Genes: WP_022097500.1
   Rhea 15484; KEGG R00945

3. 5,10-methylenetetrahydrofolate reductase;methylene tetrahydrofolate reductase (1.5.1.20-RXN), EC 1.5.1.20
   (-)CH2H4folate + NADH + H+ → 5-METHYL-THF-GLU-N + NAD+  (system)
   Genes: WP_012739515.1 or WP_012739527.1 or WP_012740131.1
   KEGG R07168

4. NADP-dependent methylene tetrahydrofolate dehydrogenase;NADP+-dependent methylenetetrahydrofolate dehydrogenase;NADP-dependent methylenetetrahydrofolate dehydrogenase;5,10-methylenetetrahydrofolate:NADP+ oxidoreductase (METHYLENETHFDEHYDROG-NADP-RXN), EC 1.5.1.5
   (-)CH2H4folate + NADP+ ⇌ 5-10-METHENYL-THF-GLU-N + NADPH  (system)
   Genes: WP_012738687.1
   Rhea 22815; KEGG R01220

5. methenyl tetrahydrofolate cyclohydrolase;methenyltetrahydrofolate cyclohydrolase;5,10-methenyltetrahydrofolate 5-hydrolase (decyclizing);5,10-methenyl-tetrahydropteroyl-[gamma-Glu] 5-hydrolase (decyclizing) (METHENYLTHFCYCLOHYDRO-RXN), EC 3.5.4.9
   5-10-METHENYL-THF-GLU-N + H2O ⇌ FORMYL-THF-GLU-N + H+  (system)
   Genes: WP_012738686.1 or WP_012738687.1
   Rhea 23703; KEGG R01655

6. formate--tetrahydrofolate ligase;formate:tetrahydrofolate ligase;formyltetrahydrofolate synthetase;formate:tetrahydropteroylpolyglutamate ligase;formate-tetrahydrofolate ligase (FORMATETHFLIG-RXN), EC 6.3.4.3
   ATP + formate + H4PteGlun ⇌ ADP + FORMYL-THF-GLU-N + phosphate  (system)
   Genes: WP_012739702.1
   Rhea 20224; KEGG R00943

Genes: WP_012739612.1, WP_022097500.1, WP_012739702.1, WP_012739515.1, WP_012739527.1, WP_012740131.1, WP_012738687.1, WP_012738686.1